One subsystem of 180164.11 (emmamglass/ProbioticsAndWomensHealth), a genome-scale metabolic model of Blautia schinkii: 12 reactions and 15 genes.
The model file names no subsystems; reactions are grouped by the subsystem or pathway that their identifiers have in BiGG, VMH, KEGG or MetaCyc, so a group may be only a fragment of its pathway.
Identifiers like psim:KR76_10670 are KEGG genes, often of other species, which seem to stand in for this genome's matching genes.

reaction | equation | compartment | EC | gene rule | PMID
1-Deoxy-D-xylulose-5-phosphate isomeroreductase | NADP + 2-C-methyl-D-erythritol4-phosphate <=> NADPH + 1-deoxy-D-xylulose5-phosphate + H+ | cytosol | 1.1.1.267 | psim:KR76_10670 or blab:EYS05_17085 | -
(E)-4-hydroxy-3-methylbut-2-en-1-yl-diphosphate:oxidized ferredoxin | 2-C-methyl-D-erythritol2-4-cyclodiphosphate + 2 H+ + 2 Reducedferredoxin <=> H2O + 1-Hydroxy-2-methyl-2-butenyl 4-diphosphate + 2 Oxidizedferredoxin | cytosol | 1.17.7.1 | rum:CK1_00490 | -
(E)-4-hydroxy-3-methylbut-2-en-1-yl diphosphate reductase | 1-Hydroxy-2-methyl-2-butenyl 4-diphosphate + NADH + H+ => H2O + NAD + DMAPP | cytosol | 1.17.1.2 | blab:EYS05_15055 or piv:NCTC13079_00754 or sth:STH1670 | -
Isopentenylpyrophosphate Isomerase | Isopentenyldiphosphate <=> DMAPP | cytosol | 5.3.3.2 | piv:NCTC13079_01562 or gaa:HX109_01590 or cgo:Corgl_0121 | -
(2E,6E)-farnesyl diphosphate synthetase | Isopentenyldiphosphate + DMAPP => PPi + H+ + Geranyldiphosphate | cytosol | 2.5.1.1 | blab:EYS05_12675 | -
(2E,6E)-farnesyl diphosphate synthase | Geranyldiphosphate + Isopentenyldiphosphate => PPi + H+ + Farnesyldiphosphate | cytosol | 2.5.1.10 | blab:EYS05_12675 | -
Heppp Synthase | Farnesyldiphosphate + 4 Isopentenyldiphosphate => all-trans-Heptaprenyl diphosphate + 4 PPi + 4 H+ | cytosol | 2.5.1.30 | blab:EYS05_08595 or sth:STH903 | -
Trans,Trans-Farnesyl-Diphosphate:Isopentenyl-Diphosphate Farnesyltranstransferase | Isopentenyldiphosphate + Farnesyldiphosphate => Geranylgeranyl diphosphate + PPi + H+ | cytosol | 2.5.1.29 | blab:EYS05_12675 | -
(E)-4-hydroxy-3-methylbut-2-en-1-yl diphosphate reductase | NADPH + H+ + 1-Hydroxy-2-methyl-2-butenyl 4-diphosphate => H2O + NADP + Isopentenyldiphosphate | cytosol | 1.17.1.2 | blab:EYS05_15055 or piv:NCTC13079_00754 or sth:STH1670 | -
Di-Trans,Poly-Cis-Decaprenyl-Diphosphate:Isopentenyl-Diphosphate | trans,trans,cis-Geranylgeranyl diphosphate + 7 Isopentenyldiphosphate => 7 PPi + 7 H+ + Bactoprenyl diphosphate | cytosol | 2.5.1.31 | rum:CK1_31100 | -
Cdp-Me Kinase | 4--cytidine5-diphospho-2-C-methyl-D-erythritol + ATP <=> 2-phospho-4--cytidine5-diphospho-2-C-methyl-D-erythritol + ADP + H+ | cytosol | 2.7.1.148 | rum:CK1_13270 | -
2-C-methyl-D-erythritol 2,4-cyclodiphosphate synthase | CMP + 2-C-methyl-D-erythritol2-4-cyclodiphosphate => 2-phospho-4--cytidine5-diphospho-2-C-methyl-D-erythritol | cytosol | 4.6.1.12 | rum:CK1_19340 | -

Genes: psim:KR76_10670, blab:EYS05_17085, piv:NCTC13079_01562, gaa:HX109_01590, cgo:Corgl_0121, blab:EYS05_08595, sth:STH903, blab:EYS05_15055, piv:NCTC13079_00754, sth:STH1670, blab:EYS05_12675, rum:CK1_00490, rum:CK1_31100, rum:CK1_13270, rum:CK1_19340

Subsystem: Terpenoid backbone biosynthesis